De Novo Triacylglycerol Biosynthesis TG(a-25:0/13:0/i-15:0) (SMP0110701, PW111744)

Organism: Bos taurus
Category: Metabolic

Summary
A triglyceride (TG, triacylglycerol, TAG, or triacylglyceride) is an ester derived from glycerol and three fatty acids. Triglycerides are the main constituents of body fat in humans and other animals, as well as vegetable fat. They are also present in the blood to enable the bidirectional transference of adipose fat and blood glucose from the liver, and are a major component of human skin oils (Wikipedia). De novo biosynthesis of triglycerides is also known as the phosphatidic acid pathway, and it is mainly associated with the liver and adipose tissue. All membrane-localized enzymes are coloured dark green in the image. First, dihydroxyacetone phosphate (or glycerone phosphate) from glycolysis is used by the cytosolic enzyme glycerol-3-phosphate dehydrogenase [NAD(+)] to synthesize sn-glycerol 3-phosphate. Second, the mitochondrial outer membrane enzyme glycerol-3-phosphate acyltransferase esterifies an acyl-group to the sn-1 position of sn-glycerol 3-phosphate to form 1-acyl-sn-glycerol 3-phosphate (lysophosphatidic acid or LPA). The next three steps are localized to the endoplasmic reticulum membrane. The enzyme 1-acyl-sn-glycerol-3-phosphate acyltransferase converts LPA into phosphatidic acid (1,2-diacyl-sn-glycerol 3-phosphate) by esterifying an acyl-group to the sn-2 position of the glycerol backbone. Next, magnesium-dependent phosphatidate phosphatase catalyzes the conversion of phosphatidic acid into diacylglycerol. Last, the enzyme diacylglycerol O-acyltransferase synthesizes triacylglycerol from diacylglycerol and a fatty acyl-CoA.

Proteins
Glycerol-3-phosphate dehydrogenase [NAD(+)], cytoplasmic (GPD1, Q5EA88); Dihydroxyacetone phosphate acyltransferase (GNPAT, A4IF87); Lipin 1 (LPIN1, E1BPE8); Diacylglycerol O-acyltransferase 1 (DGAT1, Q8MK44); 1-acyl-sn-glycerol-3-phosphate acyltransferase alpha (AGPAT1, Q95JH2)

Metabolites
Anteisopentacosanoyl-CoA; Coenzyme A; DG(a-25:0/13:0/0:0); Dihydroxyacetone phosphate; Glycerol 3-phosphate; Hydrogen Ion; Isopentadecanoyl-CoA; LPA(a-25:0/0:0); NAD; NADH; PA(a-25:0/13:0); Phosphate; TG(a-25:0/13:0/i-15:0); Tridecanoyl-CoA; Water

Reactions
1. NADH + Dihydroxyacetone phosphate + Hydrogen Ion => NAD + Glycerol 3-phosphate; enzyme: Glycerol-3-phosphate dehydrogenase [NAD(+)], cytoplasmic (GPD1)
2. Anteisopentacosanoyl-CoA + Glycerol 3-phosphate => Coenzyme A + LPA(a-25:0/0:0); enzyme: Dihydroxyacetone phosphate acyltransferase (GNPAT)
3. Transport: LPA(a-25:0/0:0) [Mitochondrial Outer Membrane] => LPA(a-25:0/0:0) [Endoplasmic Reticulum Membrane]
4. LPA(a-25:0/0:0) + Tridecanoyl-CoA => Coenzyme A + PA(a-25:0/13:0); enzyme: 1-acyl-sn-glycerol-3-phosphate acyltransferase alpha (AGPAT1)
5. PA(a-25:0/13:0) + Water => DG(a-25:0/13:0/0:0) + Phosphate; enzyme: Lipin 1 (LPIN1)
6. Isopentadecanoyl-CoA + DG(a-25:0/13:0/0:0) => Coenzyme A + TG(a-25:0/13:0/i-15:0); enzyme: Diacylglycerol O-acyltransferase 1 (DGAT1)

Linked pathways
Glycolysis via Dihydroxyacetone phosphate